# Cardiolipin Biosynthesis CL(10:0/14:1(9Z)/16:1(11Z)/26:0) (SMP0003792, PW004590)

Organism: Saccharomyces cerevisiae
Category: Metabolite Pathway / Metabolic

## Summary
The biosynthesis of cardiolipin (CL) begins in the endoplasmic reticulum. Glycerone phosphate interacts with an NADPH resulting in the release of NADP and glycerol 3-phosphate. Glycerol 3-phosphate reacts with glycerol-3-phosphate O-acyltransferase resulting in the release of 1-acyl-sn-glycerol 3-phosphate (lysophosphatidic acid or LysoPA). The resulting compound reacts with an acyl-CoA via lysophosphatidate acyltransferase, resulting in the release of a phosphatidic acid (PA or 1,2-diacyl-sn-glycerol 3-phosphate). Phosphatidic acid is transported to the mitochondrial outer membrane. Once in, it gets transported into the mitochondrial inner membrane. The phosphatidic acid reacts with cytidine triphosphate through a phosphatidate cytidyltransferase resulting in the release of a CDP-diacylglycerol (CDP-DG). The resulting compound reacts with a glycerol 3-phosphate through a CDP-diacylglycerol-glycerol-3-phosphate 3-phosphatidyltransferase resulting in the release of cytidine monophosphate and phosphatidylglycerophosphate (PGP). PGP reacts with phosphatidylglycerophosphatase GEP4 resulting in the release of phosphatidylglycerol (PG). PG reacts with a CDP-DG through a cardiolipin synthase resulting in the release of CL and cytidine monophosphate. Cardiolipin remodelling begins with the removal of an acyl chain to form 1-monolysocardiolipin (1-MLCL) via the lipase Cld1p. This is followed by the enzyme Taz1p transferring an acyl chain from a phospholipid (e.g. phosphatidylcholine) to reform cardiolipin.

## Reactions and transport
1. Hydrogen Ion + Glycerone phosphate + NADPH => NADP + Glycerol 3-phosphate
2. (2E)-Hexadecenoyl-CoA + Glycerol 3-phosphate => Coenzyme A + 1-palmitoylglycerol 3-phosphate; enzyme: Glycerol-3-phosphate O-acyltransferase (GPT2, SCT1)
3. Palmityl-CoA + 1-palmitoylglycerol 3-phosphate => Coenzyme A + PA(10:0/14:1(9Z)); enzyme: oleoyl-CoA: lysophosphatidate acyltransferase (LOA1, ALE1, TGL4, SLC1, TGL5)
4. Transport: PA(10:0/14:1(9Z)) [Endoplasmic Reticulum] => PA(10:0/14:1(9Z)) [Mitochondrial Outer Membrane]; transporter: ERMES COMPLEX (MMM1, MDM12, MDM10, MDM34)
5. Transport: PA(10:0/14:1(9Z)) [Mitochondrial Outer Membrane] => PA(10:0/14:1(9Z)) [Inner Membrane]; transporter: Ups1/Mdm35p heterodimer (UPS1, MDM35)
6. Cytidine triphosphate + PA(10:0/14:1(9Z)) + Hydrogen Ion => CDP-DG(10:0/14:1(9Z)) + Pyrophosphate; enzyme: Phosphatidate cytidylyltransferase (CDS1, TAM41); EC 2.7.7.41
7. CDP-DG(10:0/14:1(9Z)) + Glycerol 3-phosphate => Cytidine monophosphate + PGP(16:0/16:0) + Hydrogen Ion; enzyme: CDP-diacylglycerol--glycerol-3-phosphate 3-phosphatidyltransferase (PGS1); EC 2.7.8.5
8. Water + PGP(16:0/16:0) => PG(16:0/16:0) + Phosphate; enzyme: Phosphatidylglycerophosphatase GEP4, mitochondrial (GEP4); EC 3.1.3.27
9. PG(16:0/16:0) + CDP-DG(16:1(11Z)/26:0) => Cytidine monophosphate + Hydrogen Ion + CL(10:0/14:1(9Z)/16:1(11Z)/26:0); enzyme: Cardiolipin synthase (CMP-forming) (CRD1); EC 2.7.8.41
10. CL(10:0/14:1(9Z)/16:1(11Z)/26:0) => CL(10:0/14:1(9Z)/16:1(11Z)/26:0) (the change is not specified)
11. CL(10:0/14:1(9Z)/16:1(11Z)/26:0) => 1-MLCL(0:0/16:0/16:0/16:0); enzyme: lipase Cldp1 (CENPK1137D_3078)
12. 1-MLCL(0:0/16:0/16:0/16:0) => 2-MLCL(16:0/16:0/16:0/0:0)
13. 2-MLCL(16:0/16:0/16:0/0:0) => 2-MLCL(16:0/16:0/16:0/0:0) (the change is not specified)
14. 2-MLCL(16:0/16:0/16:0/0:0) => CL(10:0/14:1(9Z)/16:1(11Z)/26:0); enzyme: transacylase Taz1p (CENPK1137D_1833)

## Proteins
Glycerol-3-phosphate O-acyltransferase 2 (GPT2, P36148); Glycerol-3-phosphate O-acyltransferase 1 (SCT1, P32784); acyl-CoA:lyso-phospholipid acyltransferase (ALE1, Q08548); Probable 1-acyl-sn-glycerol-3-phosphate acyltransferase (SLC1, P33333); Lipase 4 (TGL4, P36165); Lysophosphatidic acid:oleoyl-CoA acyltransferase 1 (LOA1, Q06508); Lipase 5 (TGL5, Q12043); CDP-diacylglycerol--glycerol-3-phosphate 3-phosphatidyltransferase (PGS1, P25578); Phosphatidate cytidylyltransferase, mitochondrial (TAM41, P53230); Phosphatidylglycerophosphatase GEP4, mitochondrial (GEP4, P38812); Protein UPS1, mitochondrial (UPS1, Q05776); Mitochondrial distribution and morphology protein 34 (MDM34, P53083); Phosphatidate cytidylyltransferase (CDS1, P38221); Mitochondrial distribution and morphology protein 35 (MDM35, O60200); Maintenance of mitochondrial morphology protein 1 (MMM1, P41800); Mitochondrial distribution and morphology protein 10 (MDM10, P18409); Mitochondrial distribution and morphology protein 12 (MDM12, Q92328); Cardiolipin synthase (CMP-forming) (CRD1, Q07560); lipase Cldp1 (CENPK1137D_3078, N1P9W4); transacylase Taz1p (CENPK1137D_1833, N1NWI7)

## Metabolites
(2E)-Hexadecenoyl-CoA; 1-MLCL(0:0/16:0/16:0/16:0); 1-palmitoylglycerol 3-phosphate; 2-MLCL(16:0/16:0/16:0/0:0); CDP-DG(10:0/14:1(9Z)); CDP-DG(16:1(11Z)/26:0); CL(10:0/14:1(9Z)/16:1(11Z)/26:0); Coenzyme A; Cytidine monophosphate; Cytidine triphosphate; Glycerol 3-phosphate; Glycerone phosphate; Hydrogen Ion; NADP; NADPH; PA(10:0/14:1(9Z)); PG(16:0/16:0); PGP(16:0/16:0); Palmityl-CoA; Phosphate; Pyrophosphate; Water

## References
PMID 8196651, PMID 7961476, PMID 15210723, PMID 7476212, PMID 8789261, PMID 9169874, PMID 11544256, PMID 8196765, PMID 24374639, PMID 7608137, PMID 1332308, PMID 8972579, PMID 8203164